One carbon pool by folate, Carbon fixation pathways in prokaryotes in an organism or community that the file does not name
Subsystem of Automatically generated from KEGG database (eljungqvist/eciGEL), a genome-scale metabolic model of an organism or community that the file does not name. It holds 3 reactions and 1 gene.

1. Formate:tetrahydrofolate ligase (ADP-forming) (R00943), EC 6.3.4.3
   ATP + Formate + Tetrahydrofolate + 0.263883 prot_AKU25714.1 → ADP + Orthophosphate + 10-Formyltetrahydrofolate  (cytosol)
   Genes: IB49_03775
   Note: Included by getKEGGModelForOrganism (using HMMs)

2. 5,10-methylenetetrahydrofolate:NADP+ oxidoreductase (R01220), EC 1.5.1.5
   NADPH + 5,10-Methenyltetrahydrofolate + 0.823071 prot_AKU25714.1 → NADP+ + 5,10-Methylenetetrahydrofolate  (cytosol)
   Genes: IB49_03775
   Note: Included by getKEGGModelForOrganism (using HMMs)

3. 5,10-Methenyltetrahydrofolate 5-hydrolase (decyclizing) (R01655), EC 3.5.4.9
   H2O + 5,10-Methenyltetrahydrofolate + 0.689569 prot_AKU25714.1 → H+ + 10-Formyltetrahydrofolate  (cytosol)
   Genes: IB49_03775
   Note: Included by getKEGGModelForOrganism (using HMMs)